Intracellular demand in Acinetobacter baumannii strain 470.3354
Subsystem of iCN718 strain model 470.3354, a genome-scale metabolic model of Acinetobacter baumannii strain 470.3354. It holds 8 reactions.

Boundary reactions, cytosol, leaves the system: L-Methionine; protein; RNA c; Cav c; Phospholipid c; Lipids c; Lps c; Biomass: total.